338188.169 (emmamglass/ProbioticsAndWomensHealth): fatty acid beta-oxidation II (peroxisome)
Organism: Bacteroides finegoldii
3 reactions and 3 genes.
The model file names no subsystems; reactions are grouped by the subsystem or pathway that their identifiers have in BiGG, VMH, KEGG or MetaCyc, so a group may be only a fragment of its pathway.
Identifiers like dml:Dmul_11600 are KEGG genes, often of other species, which seem to stand in for this genome's matching genes.

- O2 + Myristoyl-CoA -> H2O2 + (2E)-Tetradecenoyl-CoA in the cytosol. Acyl-Coa Oxidase (EC 1.3.3.6), encoded by dml:Dmul_11600 or laj:A0128_11770.
- Palmitoyl-CoA + O2 -> (2E)-Hexadecenoyl-CoA + H2O2 in the cytosol. Acyl-Coa Oxidase (EC 1.3.3.6), encoded by dml:Dmul_11600 or laj:A0128_11770.
- Hexanoyl-CoA + O2 -> (2E)-Hexenoyl-CoA + H2O2 in the cytosol. Acyl-Coa Oxidase (EC 1.3.3.6), encoded by dml:Dmul_11600 or ctc:CTC_01387 or laj:A0128_11770.